One subsystem of AGORA2 Moraxella catarrhalis 25240, a genome-scale metabolic model of Moraxella catarrhalis 25240, version 2.01: 4 reactions and 5 genes.
Reactions are grouped by the subsystem they have in other AGORA2 strains.

reaction | equation | compartment | EC | gene rule | PMID
Sulfate adenyltransferase | ATP + GTP + H2O + sulfate => 5-adenylyl sulfate(2-) + GDP + phosphate + Diphosphate | cytoplasm | 2.7.7.4 | Moraxella_catarrhalis_25240__.RAST.CDS.1988 and Moraxella_catarrhalis_25240__.RAST.CDS.1987 | -
sulfite reductase (NADPH2) | 3 H2O + Hydrogen sulfide + 3 NADP+ <=> 5 H+ + 3 NADPH + Sulfite | cytoplasm | 1.8.2.2 | Moraxella_catarrhalis_25240__.RAST.CDS.856 and unknown gene | -
AMP,sulfite:thioredoxin-disulfide oxidoreductase(adenosine-5-phosphosulfate-forming) | H2O + Phosphoadenosine phosphosulfate + Reduced thioredoxin => AMP + 2 H+ + phosphate + Sulfite + Oxidized thioredoxin | cytoplasm | 1.8.4.10 | Moraxella_catarrhalis_25240__.RAST.CDS.1989 and Moraxella_catarrhalis_25240__.RAST.CDS.1989 | -
Thioredoxin reductase (EC 1.8.1.9) | H+ + NADPH + Oxidized thioredoxin <=> NADP+ + Reduced thioredoxin | cytoplasm | 1.8.1.9 | Moraxella_catarrhalis_25240__.RAST.CDS.1848 | -

Subsystem: Sulfur metabolism